flavin biosynthesis I (bacteria and plants) in Faecalibacterium taiwanense
Subsystem of faecalibacterium_taiwanense (brovolia/bacmodel), a genome-scale metabolic model of Faecalibacterium taiwanense. It holds 10 reactions and 4 genes.

1. GTP 7,8-8,9-dihydrolase (diphosphate-forming) (rxn00300_c0), EC 3.5.4.25
   3 H2O + GTP -> PPi + 3 H+ + Formate + 2,5-Diamino-6-(5'-phosphoribosylamino)-4-pyrimidineone  (cytosol)
   Genes: scaffold6_size222276_133

2. 2,5-Diamino-6-hydroxy-4-(5-phosphoribosylamino)-pyrimidine 2-aminohydrolase (rxn02475_c0), EC 3.5.4.26
   H2O + H+ + 2,5-Diamino-6-(5'-phosphoribosylamino)-4-pyrimidineone -> NH3 + 5-Amino-6--5-phosphoribosylaminouracil  (cytosol)
   Genes: scaffold6_size222276_135

3. 5-amino-6-(5-phosphoribitylamino)uracil:NADP+ 1'-oxidoreductase (rxn02474_c0), EC 1.1.1.193
   NADP + 5-Amino-6--5-phosphoribitylaminouracil <-> H+ + NADPH + 5-Amino-6--5-phosphoribosylaminouracil  (cytosol)
   Genes: scaffold6_size222276_135

4. D-ribulose 5-phosphate formate-lyase (L-3,4-dihydroxybutan-2-one 4-phosphate-forming) (rxn05040_c0), EC 4.1.99.12
   D-Ribulose5-phosphate -> H+ + Formate + 3-4-dihydroxy-2-butanone4-phosphate  (cytosol)
   Genes: scaffold6_size222276_133

5. 5-amino-6-(D-ribitylamino)uracil butanedionetransferase (rxn03080_c0), EC 2.5.1.78
   4--1-D-Ribitylamino-5-aminouracil + 3-4-dihydroxy-2-butanone4-phosphate <-> 2 H2O + Phosphate + H+ + 6-7-Dimethyl-8--1-D-ribityllumazine  (cytosol)
   Genes: scaffold6_size222276_132

6. 6,7-Dimethyl-8-(1-D-ribityl)lumazine:6,7-dimethyl-8-(1-D-ribityl)lumazine 2,3-butanediyltransferase (rxn00048_c0), EC 2.5.1.9
   H+ + 2 6-7-Dimethyl-8--1-D-ribityllumazine -> Riboflavin + 4--1-D-Ribitylamino-5-aminouracil  (cytosol)
   Genes: scaffold6_size222276_134

7. ATP:riboflavin 5'-phosphotransferase (rxn00392_c0), EC 2.7.1.26
   Riboflavin + ATP -> H+ + ADP + FMN  (cytosol)

8. ATP:FMN adenylyltransferase (rxn00122_c0), EC 2.7.7.2
   ATP + FMN <-> PPi + FAD  (cytosol)

9. 2,5-diamino-6-ribitylamino-4(3H)-pyrimidinone 5'-phosphate deaminase (rxn10506_c0), EC 3.5.4.26
   H2O + H+ + 2,5-diamino-6-ribitylamino-4(3H)-pyrimidinone 5'-phosphate -> NH3 + 5-Amino-6--5-phosphoribitylaminouracil  (cytosol)
   Genes: scaffold6_size222276_135

10. pyrimidine phosphatase (rxn05039_c0), EC 3.1.3.104
   H2O + 5-Amino-6--5-phosphoribitylaminouracil -> Phosphate + 4--1-D-Ribitylamino-5-aminouracil  (cytosol)

Genes: scaffold6_size222276_134, scaffold6_size222276_133, scaffold6_size222276_135, scaffold6_size222276_132